One subsystem of L_lactis_NZ9000 (DriesClose/Validation-PaRMMoSaHN), a genome-scale metabolic model of an organism or community that the file does not name: 4 reactions and 1 gene.

1. D-glucuronate aldose-ketose-isomerase, EC 5.3.1.12
   Glucuronate <=> D-Fructuronate  (cytosol)
   Genes: KDHFCO_04510

2. D-glucuronate aldose-ketose-isomerase, EC 5.3.1.12
   beta-D-Glucuronic acid <=> D-Fructuronate  (cytosol)
   Genes: KDHFCO_04510

3. D-Galacturonate aldose-ketose-isomerase, EC 5.3.1.12
   D-Galacturonate <=> D-Tagaturonate  (cytosol)
   Genes: KDHFCO_04510

4. D-Galacturonate aldose-ketose-isomerase, EC 5.3.1.12
   galacturonate <=> D-Tagaturonate  (cytosol)
   Genes: KDHFCO_04510

Subsystem: beta-D-glucuronide and D-glucuronate degradation